Exchange and demand reactions in Chloroflexota bacterium
Subsystem of 2026724.0 (lanl/friendlyNets), a genome-scale metabolic model of Chloroflexota bacterium. It holds 84 reactions.

Boundary reactions, extracellular space, both ways: Pb; Xylose; L-alanylglycine; ala-L-Thr-L; PPi; H+; ala-L-glu-L; Cd2+; Cbl; H2O; Ca2+; Cu2+; L-Leucine; Cys-Gly; L-Arginine; Ornithine; Ni2+; Gly-Met; Phosphate; Zn2+; ala-L-asp-L; Gly-Phe; Spermidine; Gly-Cys; Putrescine; Gly-Gln; L-Arabinose; Amylotriose; Heme; L-Aspartate; Fe2+; Thyminose; Maltose; L-Lactate; L-Glutamate; K+; Formate; Gly-Tyr; Na+; Co2+; Cl-; Hg2+; Ala-Leu; gly-asp-L; D-Ribose; gly-pro-L; Mg; Sulfate; Maltohexaose; Gly-Leu; L-Isoleucine; Mn2+; Vitamin B12; gly-glu-L; Ala-Gln; met-L-ala-L; L-Valine; gly-asn-L; Ala-His; Thiamin; L-Lysine; D-Glucose; tungstate; Calomide; Ala-Ala; fe3; O2; CO2.
Boundary reactions, cytosol, leaves the system: Biomass; glycogen(n-1); S-Adenosyl-4-methylthio-2-oxobutanoate.
Boundary reactions, extracellular space, enters the system: Folate; Inosine; Riboflavin; Chorismate; L-Tryptophan; meso-2,6-Diaminopimelate; HYXN; Dephospho-CoA; Deoxyinosine; 4-Hydroxybenzoate; 1,2-Diacyl-sn-glycerol dioctadecanoyl; L-Cystine.
Boundary reactions, extracellular space, leaves the system: 7-8-Diaminononanoate.